Phenylpropanoid biosynthesis in Pseudomonas aeruginosa
Subsystem of Pseudomonas_aeruginosa_F5677_SEED_model (liaochen1988/Source_code_for_Pseudomonas_Metabolomics_Paper), a genome-scale metabolic model of Pseudomonas aeruginosa. It holds 5 reactions and 2 genes.
The model file names no subsystems; reactions are grouped by the subsystem or pathway that their identifiers have in BiGG, VMH, KEGG or MetaCyc, so a group may be only a fragment of its pathway.

- H2O + NAD + Sinapaldehyde ⇌ NADH + 2 H+ + Sinapate in the cytosol_0. sinapoyl aldehyde:NAD oxidoreductase (EC 1.2.1.68), encoded by fig|287.6612.peg.5321.
- H2O + NADP + Sinapaldehyde ⇌ NADPH + 2 H+ + Sinapate in the cytosol_0. sinapoyl aldehyde:NADP oxidoreductase (EC 1.2.1.68), encoded by fig|287.6612.peg.5321.
- H2O + NAD + Ferulaldehyde ⇌ NADH + 2 H+ + Ferulate in the cytosol_0. Coniferyl aldehyde:NAD oxidoreductase (EC 1.2.1.68), encoded by fig|287.6612.peg.5321.
- H2O + NADP + Ferulaldehyde ⇌ NADPH + 2 H+ + Ferulate in the cytosol_0. Coniferyl aldehyde:NADP oxidoreductase (EC 1.2.1.68), encoded by fig|287.6612.peg.5321.
- Quinate + Caffeoyl-CoA ⇌ CoA + Chlorogenate in the cytosol_0. Caffeoyl CoA quinate O 3 4 dihydroxycinnamoyltransferase (EC 2.3.1.133, 2.3.1.99, 3.1.2.-), encoded by fig|287.6612.peg.4538.